ROS detoxification in Helicobacter pylori 2018
Subsystem of AGORA2 Helicobacter pylori 2018, a genome-scale metabolic model of Helicobacter pylori 2018, version 2.01. It holds 3 reactions and 7 genes.
Reactions are grouped by the subsystem they have in other AGORA2 strains.

reaction | equation | compartment | EC | gene rule | PMID
SPODM: Superoxide Dismutase | 2 H+ + 2 superoxide -> Hydrogen peroxide + O2 | cytoplasm | 1.15.1.1 | HP2018_RS05005 | -
THIORDXi: hydrogen peroxide reductase (thioredoxin) | Hydrogen peroxide + Reduced thioredoxin -> 2 H2O + Oxidized thioredoxin | cytoplasm | 1.11.1.7 | HP2018_RS03940 or HP2018_RS06850 | -
r0010: Hydrogen-Peroxide:Hydrogen-Peroxide Oxidoreductase Ec:1.11.1.6 | 2 Hydrogen peroxide -> 2 H2O + O2 | cytoplasm | 1.11.1.6 | WP_000247319.1 or HP2018_RS04180 or HP2018_RS02300 or WP_000719601.1 or HP2018_RS02300 or WP_000719601.1 or HP2018_RS04180 or WP_000247319.1 | -